Transport, periplasmatic in Escherichia coli KTE224 (part 2 of 6)
Subsystem of AGORA2 Escherichia coli KTE224, a genome-scale metabolic model of Escherichia coli KTE224, version 2.01. It holds 1142 reactions.

178. L-alanyl-L-glutamine diffusion extracellular to periplasm (ALAGLNtex)
   L-alanyl-L-glutamine [extracellular space] <-> L-alanyl-L-glutamine [periplasm]

179. L-alanyl-L-glutamine transport via ABC system, periplasmatic (ALAGLNabcpp)
   L-alanyl-L-glutamine [periplasm] + ATP [cytosol] + Water [cytosol] -> ADP [cytosol] + L-alanyl-L-glutamine [cytosol] + proton [cytosol] + hydrogenphosphate [cytosol]

180. L-alanyl-L-glutamate diffusion extracellular to periplasm (ALAGLUtex)
   L-alanyl-L-glutamate [extracellular space] <-> L-alanyl-L-glutamate [periplasm]

181. L-alanyl-L-glutamate transport via ABC system, periplasmatic (ALAGLUabcpp)
   L-alanyl-L-glutamate [periplasm] + ATP [cytosol] + Water [cytosol] -> ADP [cytosol] + L-alanyl-L-glutamate [cytosol] + proton [cytosol] + hydrogenphosphate [cytosol]

182. L-alanylglycine diffusion extracellular to periplasm (ALAGLYtex)
   L-alanylglycine [extracellular space] <-> L-alanylglycine [periplasm]

183. L-alanylglycine transport via ABC system, periplasmatic (ALAGLYabcpp)
   L-alanylglycine [periplasm] + ATP [cytosol] + Water [cytosol] -> ADP [cytosol] + L-alanylglycine [cytosol] + proton [cytosol] + hydrogenphosphate [cytosol]

184. L-alanyl-L-histidine diffusion extracellular to periplasm (ALAHIStex)
   L-alanyl-L-histidine [extracellular space] <-> L-alanyl-L-histidine [periplasm]

185. L-alanyl-L-histidine transport via ABC system, periplasmatic (ALAHISabcpp)
   L-alanyl-L-histidine [periplasm] + ATP [cytosol] + Water [cytosol] -> ADP [cytosol] + L-alanyl-L-histidine [cytosol] + proton [cytosol] + hydrogenphosphate [cytosol]

186. L-alanyl-L-leucine diffusion extracellular to periplasm (ALALEUtex)
   L-alanyl-L-leucine [extracellular space] <-> L-alanyl-L-leucine [periplasm]

187. L-alanyl-L-leucine transport via ABC system, periplasmatic (ALALEUabcpp)
   L-alanyl-L-leucine [periplasm] + ATP [cytosol] + Water [cytosol] -> ADP [cytosol] + L-alanyl-L-leucine [cytosol] + proton [cytosol] + hydrogenphosphate [cytosol]

188. L-alanyl-L-threonine diffusion extracellular to periplasm (ALATHRtex)
   L-alanyl-L-threonine [extracellular space] <-> L-alanyl-L-threonine [periplasm]

189. L-alanyl-L-threonine transport via ABC system, periplasmatic (ALATHRabcpp)
   L-alanyl-L-threonine [periplasm] + ATP [cytosol] + Water [cytosol] -> ADP [cytosol] + L-alanyl-L-threonine [cytosol] + proton [cytosol] + hydrogenphosphate [cytosol]

190. D-alanine diffusion extracellular to periplasm (ALA_Dtex)
   D-alanine [extracellular space] <-> D-alanine [periplasm]

191. D-Alanine Transport via Proton Symport, periplasmatic (DALAt2rpp)
   D-alanine [periplasm] + proton [periplasm] <-> D-alanine [cytosol] + proton [cytosol]

192. L-alanine diffusion extracellular to periplasm (ALA_Ltex)
   L-alanine [extracellular space] <-> L-alanine [periplasm]

193. Transport of Alanine via Pat4, periplasmatic (ALAPAT4tepp)
   L-alanine [periplasm] <-> L-alanine [cytosol]

194. L-alanine transport in via proton symport, periplasmatic (ALAt2pp)
   L-alanine [periplasm] + proton [periplasm] -> L-alanine [cytosol] + proton [cytosol]

195. Allantoin diffusion extracellular to periplasm (ALLTNtex)
   Allantoin [extracellular space] <-> Allantoin [periplasm]

196. Allatoin transport in via proton symport, periplasmatic (ALLTNt2rpp)
   Allantoin [periplasm] + proton [periplasm] <-> Allantoin [cytosol] + proton [cytosol]

197. 4-Hydroxyalprazolam Glucuronide diffusion extracellular to periplasm (ALPZ_4OH_GLCtex)
   4-Hydroxyalprazolam Glucuronide [extracellular space] <-> 4-Hydroxyalprazolam Glucuronide [periplasm]

198. Glucuronate transport in via proton symport 4-Hydroxyalprazolam Glucuronide, periplasmatic (ALPZ_4OH_GLCt2pp)
   4-Hydroxyalprazolam Glucuronide [periplasm] + proton [periplasm] -> 4-Hydroxyalprazolam Glucuronide [cytosol] + proton [cytosol]

199. beta-glucuronidase reaction product export 4-Hydroxyalprazolam, periplasmatic (ALPZ_4OHtepp)
   4-Hydroxyalprazolam [cytosol] -> 4-Hydroxyalprazolam [periplasm]

200. 4-Hydroxyalprazolam diffusion extracellular to periplasm (ALPZ_4OHtex)
   4-Hydroxyalprazolam [extracellular space] <-> 4-Hydroxyalprazolam [periplasm]

201. Alpha-Hydroxyalprazolam Glucuronide diffusion extracellular to periplasm (ALPZ_AOH_GLCtex)
   Alpha-Hydroxyalprazolam Glucuronide [extracellular space] <-> Alpha-Hydroxyalprazolam Glucuronide [periplasm]

202. Glucuronate transport in via proton symport Alpha-Hydroxyalprazolam Glucuronide, periplasmatic (ALPZ_AOH_GLCt2pp)
   Alpha-Hydroxyalprazolam Glucuronide [periplasm] + proton [periplasm] -> Alpha-Hydroxyalprazolam Glucuronide [cytosol] + proton [cytosol]

203. beta-glucuronidase reaction product export Alpha-Hydroxyalprazolam, periplasmatic (ALPZ_AOHtepp)
   Alpha-Hydroxyalprazolam [cytosol] -> Alpha-Hydroxyalprazolam [periplasm]

204. Alpha-Hydroxyalprazolam diffusion extracellular to periplasm (ALPZ_AOHtex)
   Alpha-Hydroxyalprazolam [extracellular space] <-> Alpha-Hydroxyalprazolam [periplasm]

205. Desmethylalfentanil Glucuronide (AM14 Glucuronide) diffusion extracellular to periplasm (AM14_GLCtex)
   Desmethylalfentanil Glucuronide (AM14 Glucuronide) [extracellular space] <-> Desmethylalfentanil Glucuronide (AM14 Glucuronide) [periplasm]

206. Glucuronate transport in via proton symport Desmethylalfentanil Glucuronide (AM14 Glucuronide), periplasmatic (AM14_GLCt2pp)
   Desmethylalfentanil Glucuronide (AM14 Glucuronide) [periplasm] + proton [periplasm] -> Desmethylalfentanil Glucuronide (AM14 Glucuronide) [cytosol] + proton [cytosol]

207. beta-glucuronidase reaction product export Desmethylalfentanil (AM14), periplasmatic (AM14tepp)
   Desmethylalfentanil (AM14) [cytosol] -> Desmethylalfentanil (AM14) [periplasm]

208. Desmethylalfentanil (AM14) diffusion extracellular to periplasm (AM14tex)
   Desmethylalfentanil (AM14) [extracellular space] <-> Desmethylalfentanil (AM14) [periplasm]

209. beta-glucuronidase reaction product export AM1c (cyclosporine), periplasmatic (AM1CCStepp)
   AM1c (cyclosporine) [cytosol] -> AM1c (cyclosporine) [periplasm]

210. AM1c (cyclosporine) diffusion extracellular to periplasm (AM1CCStex)
   AM1c (cyclosporine) [extracellular space] <-> AM1c (cyclosporine) [periplasm]

211. AM1c-glucuronide (cyclosporine) diffusion extracellular to periplasm (AM1CGLCtex)
   AM1c-glucuronide (cyclosporine) [extracellular space] <-> AM1c-glucuronide (cyclosporine) [periplasm]

212. Glucuronate transport in via proton symport AM1c-glucuronide (cyclosporine), periplasmatic (AM1CGLCt2pp)
   AM1c-glucuronide (cyclosporine) [periplasm] + proton [periplasm] -> AM1c-glucuronide (cyclosporine) [cytosol] + proton [cytosol]

213. N-(4-Hydroxyphenyl)Propanamide Glucuronide (AM5 Glucuronide) diffusion extracellular to periplasm (AM5_GLCtex)
   N-(4-Hydroxyphenyl)Propanamide Glucuronide (AM5 Glucuronide) [extracellular space] <-> N-(4-Hydroxyphenyl)Propanamide Glucuronide (AM5 Glucuronide) [periplasm]

214. Glucuronate transport in via proton symport N-(4-Hydroxyphenyl)Propanamide Glucuronide (AM5 Glucuronide), periplasmatic (AM5_GLCt2pp)
   N-(4-Hydroxyphenyl)Propanamide Glucuronide (AM5 Glucuronide) [periplasm] + proton [periplasm] -> N-(4-Hydroxyphenyl)Propanamide Glucuronide (AM5 Glucuronide) [cytosol] + proton [cytosol]

215. beta-glucuronidase reaction product export N-(4-Hydroxyphenyl)Propanamide (AM5), periplasmatic (AM5tepp)
   N-(4-Hydroxyphenyl)Propanamide (AM5) [cytosol] -> N-(4-Hydroxyphenyl)Propanamide (AM5) [periplasm]

216. N-(4-Hydroxyphenyl)Propanamide (AM5) diffusion extracellular to periplasm (AM5tex)
   N-(4-Hydroxyphenyl)Propanamide (AM5) [extracellular space] <-> N-(4-Hydroxyphenyl)Propanamide (AM5) [periplasm]

217. Desmethylnoralfentanil Glucuronide (AM6 Glucuronide) diffusion extracellular to periplasm (AM6_GLCtex)
   Desmethylnoralfentanil Glucuronide (AM6 Glucuronide) [extracellular space] <-> Desmethylnoralfentanil Glucuronide (AM6 Glucuronide) [periplasm]

218. Glucuronate transport in via proton symport Desmethylnoralfentanil Glucuronide (AM6 Glucuronide), periplasmatic (AM6_GLCt2pp)
   Desmethylnoralfentanil Glucuronide (AM6 Glucuronide) [periplasm] + proton [periplasm] -> Desmethylnoralfentanil Glucuronide (AM6 Glucuronide) [cytosol] + proton [cytosol]

219. beta-glucuronidase reaction product export Desmethylnoralfentanil (AM6), periplasmatic (AM6tepp)
   Desmethylnoralfentanil (AM6) [cytosol] -> Desmethylnoralfentanil (AM6) [periplasm]

220. Desmethylnoralfentanil (AM6) diffusion extracellular to periplasm (AM6tex)
   Desmethylnoralfentanil (AM6) [extracellular space] <-> Desmethylnoralfentanil (AM6) [periplasm]

221. Carboxylamiodarone Glucuronide (M19) diffusion extracellular to periplasm (AMIO_C_GLCtex)
   Carboxylamiodarone Glucuronide (M19) [extracellular space] <-> Carboxylamiodarone Glucuronide (M19) [periplasm]

222. Glucuronate transport in via proton symport Carboxylamiodarone Glucuronide (M19), periplasmatic (AMIO_C_GLCt2pp)
   Carboxylamiodarone Glucuronide (M19) [periplasm] + proton [periplasm] -> Carboxylamiodarone Glucuronide (M19) [cytosol] + proton [cytosol]

223. beta-glucuronidase reaction product export Carboxylamiodarone (M12), periplasmatic (AMIO_Ctepp)
   Carboxylamiodarone (M12) [cytosol] -> Carboxylamiodarone (M12) [periplasm]

224. Carboxylamiodarone (M12) diffusion extracellular to periplasm (AMIO_Ctex)
   Carboxylamiodarone (M12) [extracellular space] <-> Carboxylamiodarone (M12) [periplasm]

225. Amiodarone Glucuronide (M16) diffusion extracellular to periplasm (AMIO_GLCtex)
   Amiodarone Glucuronide (M16) [extracellular space] <-> Amiodarone Glucuronide (M16) [periplasm]

226. Glucuronate transport in via proton symport Amiodarone Glucuronide (M16), periplasmatic (AMIO_GLCt2pp)
   Amiodarone Glucuronide (M16) [periplasm] + proton [periplasm] -> Amiodarone Glucuronide (M16) [cytosol] + proton [cytosol]

227. beta-glucuronidase reaction product export Amiodarone, periplasmatic (AMIOtepp)
   Amiodarone [cytosol] -> Amiodarone [periplasm]

228. Amiodarone diffusion extracellular to periplasm (AMIOtex)
   Amiodarone [extracellular space] <-> Amiodarone [periplasm]

229. Amantadine M6 Glucuronide diffusion extracellular to periplasm (AMNTD_M6_GLCtex)
   Amantadine M6 Glucuronide [extracellular space] <-> Amantadine M6 Glucuronide [periplasm]

230. Glucuronate transport in via proton symport Amantadine M6 Glucuronide, periplasmatic (AMNTD_M6_GLCt2pp)
   Amantadine M6 Glucuronide [periplasm] + proton [periplasm] -> Amantadine M6 Glucuronide [cytosol] + proton [cytosol]

231. beta-glucuronidase reaction product export Oxidation Product Of M3 M6, periplasmatic (AMNTD_M6tepp)
   Oxidation Product Of M3 M6 [cytosol] -> Oxidation Product Of M3 M6 [periplasm]

232. Oxidation Product Of M3 M6 diffusion extracellular to periplasm (AMNTD_M6tex)
   Oxidation Product Of M3 M6 [extracellular space] <-> Oxidation Product Of M3 M6 [periplasm]

233. 4-Aminobenzoylglycine Glucuronide diffusion extracellular to periplasm (AMN_B_GLY_GLCtex)
   4-Aminobenzoylglycine Glucuronide [extracellular space] <-> 4-Aminobenzoylglycine Glucuronide [periplasm]

234. Glucuronate transport in via proton symport 4-Aminobenzoylglycine Glucuronide, periplasmatic (AMN_B_GLY_GLCt2pp)
   4-Aminobenzoylglycine Glucuronide [periplasm] + proton [periplasm] -> 4-Aminobenzoylglycine Glucuronide [cytosol] + proton [cytosol]

235. beta-glucuronidase reaction product export 4-Aminobenzoylglycine, periplasmatic (AMN_B_GLYtepp)
   4-Aminobenzoylglycine [cytosol] -> 4-Aminobenzoylglycine [periplasm]

236. 4-Aminobenzoylglycine diffusion extracellular to periplasm (AMN_B_GLYtex)
   4-Aminobenzoylglycine [extracellular space] <-> 4-Aminobenzoylglycine [periplasm]

237. 7-Amino Nitrozepam diffusion extracellular to periplasm (ANZPtex)
   7-Amino Nitrozepam [extracellular space] <-> 7-Amino Nitrozepam [periplasm]

238. L-arabinose diffusion extracellular to periplasm (ARAB_Ltex)
   L-arabinose [extracellular space] <-> L-arabinose [periplasm]

239. L-arabinose transport via ABC system, periplasmatic (ARBabcpp), EC 3.6.3.17
   L-arabinose [periplasm] + ATP [cytosol] + Water [cytosol] -> ADP [cytosol] + L-arabinose [cytosol] + proton [cytosol] + hydrogenphosphate [cytosol]

240. Arbutin diffusion extracellular to periplasm (ARBTtex)
   Arbutin [extracellular space] <-> Arbutin [periplasm]

241. arbutin transport via PEP:Pyr PTS, periplasmatic (ARBTptspp)
   Arbutin [periplasm] + Phosphoenolpyruvate [cytosol] -> Arbutin 6-phosphate [cytosol] + Pyruvate [cytosol]

242. L-arginine diffusion extracellular to periplasm (ARG_Ltex)
   L-arginine [extracellular space] <-> L-arginine [periplasm]

243. Y+Lat2 Utilized Transport, periplasmatic (r1667pp)
   L-arginine [periplasm] + Ornithine [cytosol] <-> L-arginine [cytosol] + Ornithine [periplasm]

244. ornithine transport via ABC system, periplasmatic (ORNabcpp), EC 3.6.3.21
   ATP [cytosol] + Water [cytosol] + Ornithine [periplasm] -> ADP [cytosol] + proton [cytosol] + Ornithine [cytosol] + hydrogenphosphate [cytosol]

245. putrescine/ornithine antiporter, periplasmatic (PTRCORNt7pp)
   Ornithine [cytosol] + Putrescine [periplasm] <-> Ornithine [periplasm] + Putrescine [cytosol]

246. Ornithine diffusion extracellular to periplasm (ORNtex)
   Ornithine [extracellular space] <-> Ornithine [periplasm]

247. putrescine excretion (cytosol to extracellular), periplasmatic (PTRCtex2pp)
   Putrescine [cytosol] -> Putrescine [periplasm]

248. Putrescine-ABC transport, periplasmatic (PTRCabcpp), EC 3.6.3.31
   ATP [cytosol] + Water [cytosol] + Putrescine [periplasm] -> ADP [cytosol] + proton [cytosol] + hydrogenphosphate [cytosol] + Putrescine [cytosol]

249. putrescine transport in via proton symport, periplasmatic (PTRCt2pp)
   proton [periplasm] + Putrescine [periplasm] -> proton [cytosol] + Putrescine [cytosol]

250. Putrescine diffusion extracellular to periplasm (PTRCtex)
   Putrescine [extracellular space] <-> Putrescine [periplasm]

251. L-asparagine diffusion extracellular to periplasm (ASN_Ltex)
   L-asparagine [extracellular space] <-> L-asparagine [periplasm]

252. L-asparagine reversible transport via proton symport, periplasmatic (ASNt2rpp)
   L-asparagine [periplasm] + proton [periplasm] <-> L-asparagine [cytosol] + proton [cytosol]

253. L-aspartate diffusion extracellular to periplasm (ASP_Ltex)
   L-aspartate [extracellular space] <-> L-aspartate [periplasm]

254. L-aspartate transport via ABC system, periplasmatic (ASPabcpp), EC 3.6.3.21
   L-aspartate [periplasm] + ATP [cytosol] + Water [cytosol] -> ADP [cytosol] + L-aspartate [cytosol] + proton [cytosol] + hydrogenphosphate [cytosol]

255. Aspartate transport via proton symport (2 H) irreversible, periplasmatic (ASPt2_2ipp)
   L-aspartate [periplasm] + 2 proton [periplasm] -> L-aspartate [cytosol] + 2 proton [cytosol]

256. L-asparate transport via proton symport (3 H), periplasmatic (ASPt2_3pp)
   L-aspartate [periplasm] + 3 proton [periplasm] -> L-aspartate [cytosol] + 3 proton [cytosol]

257. beta-glucuronidase reaction product export atorvastatin-acid, periplasmatic (ATVACIDtepp)
   atorvastatin-acid [cytosol] -> atorvastatin-acid [periplasm]

258. atorvastatin-acid diffusion extracellular to periplasm (ATVACIDtex)
   atorvastatin-acid [extracellular space] <-> atorvastatin-acid [periplasm]

259. atorvastatin-acyl-glucuronide / G2 diffusion extracellular to periplasm (ATVACYLGLUCtex)
   atorvastatin-acyl-glucuronide / G2 [extracellular space] <-> atorvastatin-acyl-glucuronide / G2 [periplasm]

260. Glucuronate transport in via proton symport atorvastatin-acyl-glucuronide / G2, periplasmatic (ATVACYLGLUCt2pp)
   atorvastatin-acyl-glucuronide / G2 [periplasm] + proton [periplasm] -> atorvastatin-acyl-glucuronide / G2 [cytosol] + proton [cytosol]

261. atorvastatin-ether-glucuronide -G1 diffusion extracellular to periplasm (ATVETHGLUCtex)
   atorvastatin-ether-glucuronide -G1 [extracellular space] <-> atorvastatin-ether-glucuronide -G1 [periplasm]

262. Glucuronate transport in via proton symport atorvastatin-ether-glucuronide -G1, periplasmatic (ATVETHGLUCt2pp)
   atorvastatin-ether-glucuronide -G1 [periplasm] + proton [periplasm] -> atorvastatin-ether-glucuronide -G1 [cytosol] + proton [cytosol]

263. atorvastatin-lactone-ether-glucuronide / G3 diffusion extracellular to periplasm (ATVLACGLUCtex)
   atorvastatin-lactone-ether-glucuronide / G3 [extracellular space] <-> atorvastatin-lactone-ether-glucuronide / G3 [periplasm]

264. Glucuronate transport in via proton symport atorvastatin-lactone-ether-glucuronide / G3, periplasmatic (ATVLACGLUCt2pp)
   atorvastatin-lactone-ether-glucuronide / G3 [periplasm] + proton [periplasm] -> atorvastatin-lactone-ether-glucuronide / G3 [cytosol] + proton [cytosol]

265. beta-glucuronidase reaction product export atorvastatin-lactone, periplasmatic (ATVLACtepp)
   atorvastatin-lactone [cytosol] -> atorvastatin-lactone [periplasm]

266. atorvastatin-lactone diffusion extracellular to periplasm (ATVLACtex)
   atorvastatin-lactone [extracellular space] <-> atorvastatin-lactone [periplasm]

267. Bis-(P-Hydroxy-Phenyl)-Pyridyl-2-Methane Glucuronide diffusion extracellular to periplasm (BHPM_GLCtex)
   Bis-(P-Hydroxy-Phenyl)-Pyridyl-2-Methane Glucuronide [extracellular space] <-> Bis-(P-Hydroxy-Phenyl)-Pyridyl-2-Methane Glucuronide [periplasm]

268. Glucuronate transport in via proton symport Bis-(P-Hydroxy-Phenyl)-Pyridyl-2-Methane Glucuronide, periplasmatic (BHPM_GLCt2pp)
   Bis-(P-Hydroxy-Phenyl)-Pyridyl-2-Methane Glucuronide [periplasm] + proton [periplasm] -> Bis-(P-Hydroxy-Phenyl)-Pyridyl-2-Methane Glucuronide [cytosol] + proton [cytosol]

269. beta-glucuronidase reaction product export (Bis-(P-Hydroxyphenyl)-Pyridyl-2-Methane, periplasmatic (BHPMtepp)
   (Bis-(P-Hydroxyphenyl)-Pyridyl-2-Methane [cytosol] -> (Bis-(P-Hydroxyphenyl)-Pyridyl-2-Methane [periplasm]

270. (Bis-(P-Hydroxyphenyl)-Pyridyl-2-Methane diffusion extracellular to periplasm (BHPMtex)
   (Bis-(P-Hydroxyphenyl)-Pyridyl-2-Methane [extracellular space] <-> (Bis-(P-Hydroxyphenyl)-Pyridyl-2-Methane [periplasm]

271. beta-glucuronidase reaction product export BILR 355, periplasmatic (BILR_355tepp)
   BILR 355 [cytosol] -> BILR 355 [periplasm]

272. BILR 355 diffusion extracellular to periplasm (BILR_355tex)
   BILR 355 [extracellular space] <-> BILR 355 [periplasm]

273. BILR M10 diffusion extracellular to periplasm (BILR_M10tex)
   BILR M10 [extracellular space] <-> BILR M10 [periplasm]

274. Glucuronate transport in via proton symport BILR M10, periplasmatic (BILR_M10t2pp)
   BILR M10 [periplasm] + proton [periplasm] -> BILR M10 [cytosol] + proton [cytosol]

275. BILR M12 diffusion extracellular to periplasm (BILR_M12tex)
   BILR M12 [extracellular space] <-> BILR M12 [periplasm]

276. Glucuronate transport in via proton symport BILR M12, periplasmatic (BILR_M12t2pp)
   BILR M12 [periplasm] + proton [periplasm] -> BILR M12 [cytosol] + proton [cytosol]

277. beta-glucuronidase reaction product export BILR M14, periplasmatic (BILR_M14tepp)
   BILR M14 [cytosol] -> BILR M14 [periplasm]

278. BILR M14 diffusion extracellular to periplasm (BILR_M14tex)
   BILR M14 [extracellular space] <-> BILR M14 [periplasm]

279. BILR M15 diffusion extracellular to periplasm (BILR_M15tex)
   BILR M15 [extracellular space] <-> BILR M15 [periplasm]

280. Glucuronate transport in via proton symport BILR M15, periplasmatic (BILR_M15t2pp)
   BILR M15 [periplasm] + proton [periplasm] -> BILR M15 [cytosol] + proton [cytosol]

281. BILR M16 diffusion extracellular to periplasm (BILR_M16tex)
   BILR M16 [extracellular space] <-> BILR M16 [periplasm]

282. Glucuronate transport in via proton symport BILR M16, periplasmatic (BILR_M16t2pp)
   BILR M16 [periplasm] + proton [periplasm] -> BILR M16 [cytosol] + proton [cytosol]

283. beta-glucuronidase reaction product export BILR M7, periplasmatic (BILR_M7tepp)
   BILR M7 [cytosol] -> BILR M7 [periplasm]

284. BILR M7 diffusion extracellular to periplasm (BILR_M7tex)
   BILR M7 [extracellular space] <-> BILR M7 [periplasm]

285. Bosentan Glucuronide diffusion extracellular to periplasm (BSN_GLCtex)
   Bosentan Glucuronide [extracellular space] <-> Bosentan Glucuronide [periplasm]

286. Glucuronate transport in via proton symport Bosentan Glucuronide, periplasmatic (BSN_GLCt2pp)
   Bosentan Glucuronide [periplasm] + proton [periplasm] -> Bosentan Glucuronide [cytosol] + proton [cytosol]

287. beta-glucuronidase reaction product export Bosentan, periplasmatic (BSNtepp)
   Bosentan [cytosol] -> Bosentan [periplasm]

288. Bosentan diffusion extracellular to periplasm (BSNtex)
   Bosentan [extracellular space] <-> Bosentan [periplasm]

289. Biotin diffusion extracellular to periplasm (BTNtex)
   Biotin [extracellular space] <-> Biotin [periplasm]

290. Biotin uptake via permease (reversible), periplasmatic (BTNT5rpp)
   Biotin [periplasm] <-> Biotin [cytosol]

291. butanesulfonate diffusion extracellular to periplasm (BUTSO3tex)
   butanesulfonate [extracellular space] <-> butanesulfonate [periplasm]

292. butanesulfonate transport via ABC system, periplasmatic (BUTSO3abcpp)
   ATP [cytosol] + butanesulfonate [periplasm] + Water [cytosol] -> ADP [cytosol] + butanesulfonate [cytosol] + proton [cytosol] + hydrogenphosphate [cytosol]

293. butyrate diffusion extracellular to periplasm (BUTtex)
   Butyrate [extracellular space] <-> Butyrate [periplasm]

294. Butyrate Transport via Proton Symport, Reversible, periplasmatic (BUTt2rpp)
   Butyrate [periplasm] + proton [periplasm] <-> Butyrate [cytosol] + proton [cytosol]

295. Benzamide transport via proton symport, periplasm (BZAMt2rpp)
   Benzamide [periplasm] + proton [periplasm] <-> Benzamide [cytosol] + proton [cytosol]

296. Benzoic Acid Glucuronide diffusion extracellular to periplasm (BZ_GLCtex)
   Benzoic Acid Glucuronide [extracellular space] <-> Benzoic Acid Glucuronide [periplasm]

297. Glucuronate transport in via proton symport Benzoic Acid Glucuronide, periplasmatic (BZ_GLCt2pp)
   Benzoic Acid Glucuronide [periplasm] + proton [periplasm] -> Benzoic Acid Glucuronide [cytosol] + proton [cytosol]

298. beta-glucuronidase reaction product export Benzoate, periplasmatic (BZtepp)
   benzoate [cytosol] -> benzoate [periplasm]

299. benzoate diffusion extracellular to periplasm (BZtex)
   benzoate [extracellular space] <-> benzoate [periplasm]

300. chenodeoxycholate diffusion extracellular to periplasm (C02528tex)
   chenodeoxycholate [extracellular space] <-> chenodeoxycholate [periplasm]

301. Bile acid transport, chenodeoxycholate, periplasmatic (BIACt2pp)
   chenodeoxycholate [periplasm] + proton [periplasm] <-> chenodeoxycholate [cytosol] + proton [cytosol]

302. calcium(2+) diffusion extracellular to periplasm (CA2tex), EC 3.6.3.8
   calcium(2+) [extracellular space] <-> calcium(2+) [periplasm]

303. Calcium transport via proton antiport, irreversible, periplasmatic (CAt4ipp)
   calcium(2+) [periplasm] + proton [cytosol] -> calcium(2+) [cytosol] + proton [periplasm]

304. S-carboxy ibuprofen glucuronide diffusion extracellular to periplasm (CARIBUPGLU_Stex)
   S-carboxy ibuprofen glucuronide [extracellular space] <-> S-carboxy ibuprofen glucuronide [periplasm]

305. Glucuronate transport in via proton symport (in),S-carboxy ibuprofen glucuronide, periplasmatic (CARIBUPGLU_St2pp)
   S-carboxy ibuprofen glucuronide [periplasm] + proton [periplasm] -> S-carboxy ibuprofen glucuronide [cytosol] + proton [cytosol]

306. beta-glucuronidase reaction product export,S-carboxy ibuprofen, periplasmatic (CARIBUP_Stepp)
   S-carboxy ibuprofen [cytosol] -> S-carboxy ibuprofen [periplasm]

307. S-carboxy ibuprofen diffusion extracellular to periplasm (CARIBUP_Stex)
   S-carboxy ibuprofen [extracellular space] <-> S-carboxy ibuprofen [periplasm]

308. Cob(I)alamin diffusion extracellular to periplasm (CBL1tex)
   Cob(I)alamin [extracellular space] <-> Cob(I)alamin [periplasm]

309. Cob(1)alamin transport via ABC system, periplasmatic (CBL1abcpp), EC 3.6.3.33
   ATP [cytosol] + Cob(I)alamin [periplasm] + Water [cytosol] -> ADP [cytosol] + Cob(I)alamin [cytosol] + proton [cytosol] + hydrogenphosphate [cytosol]

310. Cobalamin secretion, periplasmatic (CBl1tepp)
   Cob(I)alamin [cytosol] -> Cob(I)alamin [periplasm]

311. Cob(II)alamin diffusion extracellular to periplasm (CBL2tex)
   Cob(II)alamin [extracellular space] <-> Cob(II)alamin [periplasm]

312. Cob(II)alamin transport via ABC system, periplasmatic (CBL2abcpp)
   ATP [cytosol] + Cob(II)alamin [periplasm] + Water [cytosol] -> ADP [cytosol] + Cob(II)alamin [cytosol] + proton [cytosol] + hydrogenphosphate [cytosol]

313. Carbamazepine Glucuronide diffusion extracellular to periplasm (CBZ_GLCtex)
   Carbamazepine Glucuronide [extracellular space] <-> Carbamazepine Glucuronide [periplasm]

314. Glucuronate transport in via proton symport Carbamazepine Glucuronide, periplasmatic (CBZ_GLCt2pp)
   Carbamazepine Glucuronide [periplasm] + proton [periplasm] -> Carbamazepine Glucuronide [cytosol] + proton [cytosol]

315. beta-glucuronidase reaction product export Carbamazepine, periplasmatic (CBZtepp)
   Carbamazepine [cytosol] -> Carbamazepine [periplasm]

316. Carbamazepine diffusion extracellular to periplasm (CBZtex)
   Carbamazepine [extracellular space] <-> Carbamazepine [periplasm]

317. cadmium transport out via ABC system, periplasmatic (CD2abc1pp)
   ATP [cytosol] + Cadmium [cytosol] + Water [cytosol] -> ADP [cytosol] + Cadmium [periplasm] + proton [cytosol] + hydrogenphosphate [cytosol]

318. Cadmium diffusion extracellular to periplasm (CD2tex)
   Cadmium [extracellular space] <-> Cadmium [periplasm]

319. CD6168 Glucuronide diffusion extracellular to periplasm (CD6168_GLCtex)
   CD6168 Glucuronide [extracellular space] <-> CD6168 Glucuronide [periplasm]

320. Glucuronate transport in via proton symport CD6168 Glucuronide, periplasmatic (CD6168_GLCt2pp)
   CD6168 Glucuronide [periplasm] + proton [periplasm] -> CD6168 Glucuronide [cytosol] + proton [cytosol]

321. beta-glucuronidase reaction product export CD6168, periplasmatic (CD6168tepp)
   CD6168 [cytosol] -> CD6168 [periplasm]

322. CD6168 diffusion extracellular to periplasm (CD6168tex)
   CD6168 [extracellular space] <-> CD6168 [periplasm]

323. cellobiose diffusion extracellular to periplasm (CELLBtex)
   cellobiose [extracellular space] <-> cellobiose [periplasm]

324. cellobiose transport via PEPPyr PTS, periplasmatic (CELBptspp)
   cellobiose [periplasm] + Phosphoenolpyruvate [cytosol] -> 6-Phospho-beta-D-glucosyl-(1,4)-D-glucose [cytosol] + Pyruvate [cytosol]

325. L-cysteinylglycine diffusion extracellular to periplasm (CGLYtex)
   L-cysteinylglycine [extracellular space] <-> L-cysteinylglycine [periplasm]

326. L-cysteinylglycine transport via ABC system, periplasmatic (CGLYabcpp)
   ATP [cytosol] + L-cysteinylglycine [periplasm] + Water [cytosol] -> ADP [cytosol] + L-cysteinylglycine [cytosol] + proton [cytosol] + hydrogenphosphate [cytosol]

327. Chloramphenicol 3-Glucuronide diffusion extracellular to periplasm (CHLPHNCL_GLCtex)
   Chloramphenicol 3-Glucuronide [extracellular space] <-> Chloramphenicol 3-Glucuronide [periplasm]

328. Glucuronate transport in via proton symport Chloramphenicol 3-Glucuronide, periplasmatic (CHLPHNCL_GLCt2pp)
   Chloramphenicol 3-Glucuronide [periplasm] + proton [periplasm] -> Chloramphenicol 3-Glucuronide [cytosol] + proton [cytosol]

329. beta-glucuronidase reaction product export Chloramphenicol, periplasmatic (CHLPHNCLtepp)
   Chloramphenicol [cytosol] -> Chloramphenicol [periplasm]

330. Chloramphenicol diffusion extracellular to periplasm (CHLPHNCLtex)
   Chloramphenicol [extracellular space] <-> Chloramphenicol [periplasm]

331. Cholate diffusion extracellular to periplasm (CHOLATEtex)
   Cholate [extracellular space] <-> Cholate [periplasm]

332. Bile acid transport, cholate, periplasmatic (BIACt1pp)
   Cholate [periplasm] + proton [periplasm] <-> Cholate [cytosol] + proton [cytosol]

333. Choline diffusion extracellular to periplasm (CHOLtex)
   Choline [extracellular space] <-> Choline [periplasm]

334. choline transport via proton symport, reversible, periplasmatic (CHLt2rpp)
   Choline [periplasm] + proton [periplasm] <-> Choline [cytosol] + proton [cytosol]

335. Citrate diffusion extracellular to periplasm (CITtex)
   Citrate [extracellular space] <-> Citrate [periplasm]

336. Citrate transport via succinate antiport, periplasmatic (CITt7pp)
   Citrate [periplasm] + Succinate [cytosol] <-> Citrate [cytosol] + Succinate [periplasm]

337. succinate transport via proton symport (2 H), periplasmatic (SUCCt2_2pp)
   2 proton [periplasm] + Succinate [periplasm] -> 2 proton [cytosol] + Succinate [cytosol]

338. Succinate transport via diffusion, periplasmatic (SUCCtpp)
   Succinate [cytosol] <-> Succinate [periplasm]

339. Succintate transport via proton symport (3 H), periplasmatic (SUCCt2_3pp)
   3 proton [periplasm] + Succinate [periplasm] -> 3 proton [cytosol] + Succinate [cytosol]

340. Succinate diffusion extracellular to periplasm (SUCCtex)
   Succinate [extracellular space] <-> Succinate [periplasm]

341. iron (III) dicitrate transport via ABC system, periplasmatic (FEDCabcpp)
   ATP [cytosol] + 2 Citrate [periplasm] + Fe3+ [periplasm] + Water [cytosol] -> ADP [cytosol] + 2 Citrate [cytosol] + Fe3+ [cytosol] + proton [cytosol] + hydrogenphosphate [cytosol]

342. Carboxycelecoxib Glucuronide diffusion extracellular to periplasm (CLCXB_C_GLCtex)
   Carboxycelecoxib Glucuronide [extracellular space] <-> Carboxycelecoxib Glucuronide [periplasm]

343. Glucuronate transport in via proton symport Carboxycelecoxib Glucuronide, periplasmatic (CLCXB_C_GLCt2pp)
   Carboxycelecoxib Glucuronide [periplasm] + proton [periplasm] -> Carboxycelecoxib Glucuronide [cytosol] + proton [cytosol]

344. beta-glucuronidase reaction product export Carboxycelecoxib, periplasmatic (CLCXB_Ctepp)
   Carboxycelecoxib [cytosol] -> Carboxycelecoxib [periplasm]

345. Carboxycelecoxib diffusion extracellular to periplasm (CLCXB_Ctex)
   Carboxycelecoxib [extracellular space] <-> Carboxycelecoxib [periplasm]

346. Celecoxib Glucuronide diffusion extracellular to periplasm (CLCXB_GLCtex)
   Celecoxib Glucuronide [extracellular space] <-> Celecoxib Glucuronide [periplasm]

347. Glucuronate transport in via proton symport Celecoxib Glucuronide, periplasmatic (CLCXB_GLCt2pp)
   Celecoxib Glucuronide [periplasm] + proton [periplasm] -> Celecoxib Glucuronide [cytosol] + proton [cytosol]

348. beta-glucuronidase reaction product export Celecoxib, periplasmatic (CLCXBtepp)
   Celecoxib [cytosol] -> Celecoxib [periplasm]

349. Celecoxib diffusion extracellular to periplasm (CLCXBtex)
   Celecoxib [extracellular space] <-> Celecoxib [periplasm]

350. beta-glucuronidase reaction product export Clopidogrel Carboxylic Acid, periplasmatic (CLOBI_Ctepp)
   Clopidogrel Carboxylic Acid [cytosol] -> Clopidogrel Carboxylic Acid [periplasm]

351. Clopidogrel Carboxylic Acid diffusion extracellular to periplasm (CLOBI_Ctex)
   Clopidogrel Carboxylic Acid [extracellular space] <-> Clopidogrel Carboxylic Acid [periplasm]

352. Clopidogrel Acyl-Beta-D-Glucuronide diffusion extracellular to periplasm (CLOBI_GLCtex)
   Clopidogrel Acyl-Beta-D-Glucuronide [extracellular space] <-> Clopidogrel Acyl-Beta-D-Glucuronide [periplasm]

353. Glucuronate transport in via proton symport Clopidogrel Acyl-Beta-D-Glucuronide, periplasmatic (CLOBI_GLCt2pp)
   Clopidogrel Acyl-Beta-D-Glucuronide [periplasm] + proton [periplasm] -> Clopidogrel Acyl-Beta-D-Glucuronide [cytosol] + proton [cytosol]

354. Chloride diffusion extracellular to periplasm (CLtex)
   Chloride [extracellular space] <-> Chloride [periplasm]

355. Major Facilitator(MFS) TCDB:2.A.1.14.6, periplasmatic (r2137pp)
   Chloride [periplasm] <-> Chloride [cytosol]

356. carbon dioxide diffusion extracellular to periplasm (CO2tex)
   Carbon dioxide [extracellular space] <-> Carbon dioxide [periplasm]

357. CO2 Transporter via Diffusion, periplasmatic (CO2tpp)
   Carbon dioxide [periplasm] <-> Carbon dioxide [cytosol]

358. Co2+ diffusion extracellular to periplasm (COBALT2tex)
   Co2+ [extracellular space] <-> Co2+ [periplasm]

359. cobalt transport in/out via permease (no H+), periplasmatic (COBALTt5pp)
   Co2+ [cytosol] <-> Co2+ [periplasm]

360. L-Carnitine diffusion extracellular to periplasm (CRNtex)
   L-Carnitine [extracellular space] <-> L-Carnitine [periplasm]

361. Carnitine/butyrobetaine antiporter, periplasmatic (CRNt7pp)
   L-Carnitine [periplasm] + gamma-butyrobetaine [cytosol] <-> L-Carnitine [cytosol] + gamma-butyrobetaine [periplasm]

362. gamma-butyrobetaine diffusion extracellular to periplasm (GBBTNtex)
   gamma-butyrobetaine [extracellular space] <-> gamma-butyrobetaine [periplasm]

363. beta-glucuronidase reaction product export cerivastatin-M1, periplasmatic (CRVSM1tepp)
   cerivastatin-M1 [cytosol] -> cerivastatin-M1 [periplasm]

364. cerivastatin-M1 diffusion extracellular to periplasm (CRVSM1tex)
   cerivastatin-M1 [extracellular space] <-> cerivastatin-M1 [periplasm]

365. beta-glucuronidase reaction product export cerivastatin-M23, periplasmatic (CRVSM23tepp)
   cerivastatin-M23 [cytosol] -> cerivastatin-M23 [periplasm]

366. cerivastatin-M23 diffusion extracellular to periplasm (CRVSM23tex)
   cerivastatin-M23 [extracellular space] <-> cerivastatin-M23 [periplasm]

367. cytosine diffusion extracellular to periplasm (CSNtex)
   cytosine [extracellular space] <-> cytosine [periplasm]

368. cytosine transport in via proton symport, periplasmatic (CSNt2pp)
   cytosine [periplasm] + proton [periplasm] -> cytosine [cytosol] + proton [cytosol]

369. crotonobetaine diffusion extracellular to periplasm (CTBTtex)
   crotonobetaine [extracellular space] <-> crotonobetaine [periplasm]

370. Crotonobetaine transport, periplasmatic (CTBTtpp)
   crotonobetaine [cytosol] -> crotonobetaine [periplasm]

371. Cu2+ diffusion extracellular to periplasm (CU2tex)
   Cu2+ [extracellular space] <-> Cu2+ [periplasm]

372. Copper transport via ABC system, periplasmatic (Cuabcpp)
   ATP [cytosol] + Cu2+ [periplasm] + Water [cytosol] -> ADP [cytosol] + Cu2+ [cytosol] + proton [cytosol] + hydrogenphosphate [cytosol]

373. Copper export via ATPase, periplasmatic (Cut1pp)
   ATP [cytosol] + Cu2+ [cytosol] + Water [cytosol] -> ADP [cytosol] + Cu2+ [periplasm] + proton [cytosol] + hydrogenphosphate [cytosol]